AGORA2 Escherichia coli 2722950: Reactions with no subsystem
Organism: Escherichia coli 2722950
32 reactions and 15 genes.

reaction | equation | compartment | EC | gene rule | PMID
ATPS4pp: ATP synthase (four protons for one ATP), periplasmatic | ADP [cytosol] + 4 H+ [periplasm] + phosphate [cytosol] -> ATP [cytosol] + H2O [cytosol] + 3 H+ [cytosol] | several | - | - | -
CYTBDpp: cytochrome oxidase bd (ubiquinol-8: 2 protons), periplasmatic | 2 H+ [cytosol] + 0.5 O2 [cytosol] + Ubiquinol-8 [cytosol] -> H2O [cytosol] + 2 H+ [periplasm] + Ubiquinone-8 [cytosol] | several | - | - | -
FDH2pp: formate dehydrogenase (quinone-8: 2 protons), periplasmatic | Formate [cytosol] + 3 H+ [cytosol] + Ubiquinone-8 [cytosol] -> CO2 [cytosol] + 2 H+ [periplasm] + Ubiquinol-8 [cytosol] | several | - | - | -
FE2DH: Fe2 NAD oxidoreductase | 2 Fe2+ + H+ + NAD+ <-> 2 Fe3+ + NADH | cytosol | - | EC2722950_RS05870 | -
bio1 | 0.0079397 10-Formyltetrahydrofolate + 0.0079397 2-Demethylmenaquinone 8 + 0.0079397 5-Methyltetrahydrofolate + 0.0079397 acyl carrier protein + 0.0018061 Peptidoglycan polymer (n subunits) + 0.0079397 Adenosylcobalamin + 0.26756 L-alanine + 0.0079397 S-Adenosyl-L-methionine + 0.1934 L-arginine + 0.14833 L-asparagine + 0.14833 L-aspartate + 41.2914 ATP + 0.0079397 calcium(2+) + 0.0079397 Chloride + 0.0085871 cardiolipin (tetraoctadecanoyl, n-C18:0) + 0.0085871 cardiolipin (14-methyl-hexadecanoyl, anteiso-C17) + 0.0085871 cardiolipin (15-methyl-hexadecanoyl, iso-C17) + 0.0079397 CoA + 0.0079397 Co2+ + 0.025039 core oligosaccharide lipid A + 0.026124 CTP + 0.0079397 Cu2+ + 0.056954 L-cysteine + 0.013302 dATP + 0.013571 dCTP + 0.013571 dGTP + DNA replication + 0.013302 dTTP + 0.0079397 FAD + 0.0079397 Fe2+ + 0.0079397 Fe3+ + 0.261 L-glutamine + 0.261 L-glutamate + 0.40933 Glycine + 0.0079397 Reduced glutathione + 0.042403 GTP + 41.257 H+ + 0.081948 L-histidine + 0.27043 L-isoleucine + 0.0079397 potassium + 0.02504 KDO(2)-lipid IV(A) with laurate + 0.34746 L-leucine + 0.3237 L-lysine + 0.1135 L-methionine + 0.0079397 magnesium + 0.0079397 Mn2+ + 0.0079397 Menaquinone 8 + 0.0079397 NAD+ + 0.0079397 NADP+ + 0.0085871 phosphatidylethanolamine (dioctadecanoyl, n-C18:0) + 0.0085871 Phosphatidylethanolamine (14-methyl-hexadecanoyl, anteiso-C17) + 0.0085871 Phosphatidylethanolamine (15-methyl-hexadecanoyl, iso-C17) + 0.0085871 Phosphatidylglycerol (dioctadecanoyl, n-C18:0) + 0.0085871 Phosphatidylglycerol (14-methyl-hexadecanoyl, anteiso-C17) + 0.0085871 Phosphatidylglycerol (15-methyl-hexadecanoyl, iso-C17) + 0.17619 L-phenylalanine + 0.0079397 Protoheme + 0.16103 L-proline + Protein biosynthesis + 0.0079397 Putrescine + 0.0079397 Pyridoxal 5-phosphate + 0.0079397 Ubiquinone-8 + 0.0079397 Riboflavin + RNA transcription + 0.21675 L-serine + 0.0079397 Siroheme + 0.0079397 sulfate + 0.0079397 Spermidine + 0.0079397 5,6,7,8-Tetrahydrofolate + 0.0079397 Thiamine diphosphate + 0.18684 L-threonine + 0.054496 L-tryptophan + 0.11104 L-tyrosine + 0.0018061 Undecaprenyl diphosphate + 0.028225 UTP + 0.30772 L-valine + 0.0079397 Zinc -> 0.0072242 Peptidoglycan polymer (n-1 subunits) + 41.257 ADP + 0.0079397 apoprotein + Produced biomass + 0.0079397 Cobinamide + 0.0079397 5,6-Dimethylbenzimidazole + 45.354 H2O + 41.2491 phosphate + 0.18489 Diphosphate | cytosol | - | - | -
FLVRx: flavin reductase (NAD) | H+ + NADH + Riboflavin -> NAD+ + Reduced riboflavin | cytosol | 1.5.1.36, 1.5.1.41 | EC2722950_RS04160 | -
FRDO: frdo | Reduced ferredoxin + NADP+ -> Oxidized ferredoxin + H+ + NADPH | cytosol | 1.18.1.2 | WP_001287026.1 or WP_000796332.1 or EC2722950_RS22535 | -
HYD4: hydrogen:ferredoxin oxidoreductase | Reduced ferredoxin -> Oxidized ferredoxin + Hydrogen | cytosol | 1.12.7.2 | - | -
HYD1pp: hydrogenase (ubiquinone-8: 2 protons), periplasmatic | Hydrogen [cytosol] + 2 H+ [cytosol] + Ubiquinone-8 [cytosol] -> 2 H+ [periplasm] + Ubiquinol-8 [cytosol] | several | - | - | -
HYD2pp: Hydrogenase (menaquinone8: 2 protons), periplasmatic | Hydrogen [cytosol] + 2 H+ [cytosol] + Menaquinone 8 [cytosol] -> 2 H+ [periplasm] + Menaquinol 8 [cytosol] | several | - | - | -
CYOmqpp: Cytochrome oxidase, proton pump (Menaquinol), periplasmatic | 4 H+ [cytosol] + Menaquinol 8 [cytosol] + 0.5 O2 [cytosol] -> H2O [cytosol] + 4 H+ [periplasm] + Menaquinone 8 [cytosol] | several | - | - | -
NADH10: NADH dehydrogenase (menaquinone-8 & 0 protons) | H+ + Menaquinone 8 + NADH -> Menaquinol 8 + NAD+ | cytosol | 1.6.5.3 | EC2722950_RS07435 or WP_000211045.1 | -
CYTBD2pp: cytochrome oxidase bd (menaquinol-8: 2 protons), periplasmatic | 2 H+ [cytosol] + Menaquinol 8 [cytosol] + 0.5 O2 [cytosol] -> H2O [cytosol] + 2 H+ [periplasm] + Menaquinone 8 [cytosol] | several | - | - | -
DMSOR1: Dimethyl sulfoxide reductase (Menaquinol 8) | Dimethyl sulfoxide + Menaquinol 8 -> Dimethyl sulfide + H2O + Menaquinone 8 | cytosol | 1.8.5.3 | EC2722950_RS06295 and EC2722950_RS06300 and EC2722950_RS06305 | -
DMSORmqpp: Dimethyl sulfoxide reductase (Menaquinol), periplasmatic | Dimethyl sulfoxide [periplasm] + Menaquinol 8 [cytosol] -> Dimethyl sulfide [periplasm] + H2O [periplasm] + Menaquinone 8 [cytosol] | several | - | - | -
NO2rPmqpp: Ammonia-forming cytochrome c nitrite reductase, periplasmic (Menaquinol), periplasmatic | 2 H+ [periplasm] + 3 Menaquinol 8 [cytosol] + Nitrite [periplasm] -> 2 H2O [periplasm] + 3 Menaquinone 8 [cytosol] + Ammonium [periplasm] | several | - | - | -
NO3R2pp: Nitrate reductase (Menaquinol-8), periplasmatic | 2 H+ [cytosol] + Menaquinol 8 [cytosol] + Nitrate [cytosol] -> H2O [cytosol] + 2 H+ [periplasm] + Menaquinone 8 [cytosol] + Nitrite [cytosol] | several | - | - | -
NTRIR5: Cytochrome c nitrite reductase | 6 Ferricytochrome c + 2 H2O + Ammonium <-> 6 Ferrocytochrome C + 8 H+ + Nitrite | cytosol | 1.7.2.2 | EC2722950_RS23250 | -
NO3rPmqpp: Respiratory nitrate reductase, periplasmic (Menaquinol), periplasmatic | Menaquinol 8 [cytosol] + Nitrate [periplasm] -> H2O [periplasm] + Menaquinone 8 [cytosol] + Nitrite [periplasm] | several | - | - | -
NO2rPuqpp: Ammonia-forming cytochrome c nitrite reductase, periplasmic (Ubiquinol), periplasmatic | 2 H+ [periplasm] + Nitrite [periplasm] + 3 Ubiquinol-8 [cytosol] -> 2 H2O [periplasm] + Ammonium [periplasm] + 3 Ubiquinone-8 [cytosol] | several | - | - | -
TMAOR1: Trimethylamine N-oxide reductase (menaquinol 8) | H+ + Menaquinol 8 + Trimethylamine N-oxide -> H2O + Menaquinone 8 + trimethylamine | cytosol | 1.6.6.9 | EC2722950_RS06295 and EC2722950_RS06305 and EC2722950_RS06300 | -
TMAOR1epp: Trimethylamine N-oxide reductase menaquinol 8 (extracellular) irreversible, periplasmatic | H+ [periplasm] + Menaquinol 8 [cytosol] + Trimethylamine N-oxide [periplasm] -> H2O [periplasm] + Menaquinone 8 [cytosol] + trimethylamine [periplasm] | several | - | - | -
TMAOR2epp: Trimethylamine N-oxide reductase demethylmenaquinol 8 (extracellular), periplasmatic | 2-Demethylmenaquinol 8 [cytosol] + H+ [periplasm] + Trimethylamine N-oxide [periplasm] <-> 2-Demethylmenaquinone 8 [cytosol] + H2O [periplasm] + trimethylamine [periplasm] | several | - | - | -
HYD3: Hydrogenase (Demethylmenaquinone-8: 2 protons) | 2-Demethylmenaquinone 8 + Hydrogen -> 2-Demethylmenaquinol 8 | cytosol | 1.12.99.6 | (EC2722950_RS06700 or EC2722950_RS17765) and (EC2722950_RS06705 or EC2722950_RS17750) | -
DMSOR2: Dimethyl sulfoxide reductase (Demethylmenaquinol 8) | 2-Demethylmenaquinol 8 + Dimethyl sulfoxide -> 2-Demethylmenaquinone 8 + Dimethyl sulfide + H2O | cytosol | 1.8.5.3 | EC2722950_RS06305 and EC2722950_RS06300 and EC2722950_RS06295 | -
NADH9: NADH dehydrogenase (demethylmenaquinone-8 & 0 protons) | 2-Demethylmenaquinone 8 + H+ + NADH -> 2-Demethylmenaquinol 8 + NAD+ | cytosol | 1.6.5.3 | EC2722950_RS07435 or WP_000211045.1 | -
DMSORdmqpp: Dimethyl sulfoxide reductase (2-demethylmenaquinone), periplasmatic | 2-Demethylmenaquinol 8 [cytosol] + Dimethyl sulfoxide [periplasm] -> 2-Demethylmenaquinone 8 [cytosol] + Dimethyl sulfide [periplasm] + H2O [periplasm] | several | - | - | -
TMAOR2: Trimethylamine N-oxide reductase (demethylmenaquinol 8) | 2-Demethylmenaquinol 8 + H+ + Trimethylamine N-oxide -> 2-Demethylmenaquinone 8 + H2O + trimethylamine | cytosol | 1.6.6.9 | EC2722950_RS06305 and EC2722950_RS06300 and EC2722950_RS06295 | -
NADH5: NADH dehydrogenase (ubiquinone-8 ) | H+ + NADH + Ubiquinone-8 -> NAD+ + Ubiquinol-8 | cytosol | 1.6.5.3 | WP_000211045.1 or EC2722950_RS07435 | -
NADH6pp: NADH dehydrogenase (ubiquinone-8 & 3.5 protons), periplasmatic | 4.5 H+ [cytosol] + NADH [cytosol] + Ubiquinone-8 [cytosol] -> 3.5 H+ [periplasm] + NAD+ [cytosol] + Ubiquinol-8 [cytosol] | several | - | - | -
NO3R1pp: Nitrate reductase (Ubiquinol-8), periplasmatic | 2 H+ [cytosol] + Nitrate [cytosol] + Ubiquinol-8 [cytosol] -> H2O [cytosol] + 2 H+ [periplasm] + Nitrite [cytosol] + Ubiquinone-8 [cytosol] | several | - | - | -
NO3rPuqpp: Respiratory nitrate reductase, periplasmic (Ubiquinol), periplasmatic | Nitrate [periplasm] + Ubiquinol-8 [cytosol] -> H2O [periplasm] + Nitrite [periplasm] + Ubiquinone-8 [cytosol] | several | - | - | -

Genes: EC2722950_RS06295, EC2722950_RS06300, EC2722950_RS06305, EC2722950_RS05870, EC2722950_RS04160, WP_001287026.1, WP_000796332.1, EC2722950_RS22535, EC2722950_RS06700, EC2722950_RS17765, EC2722950_RS06705, EC2722950_RS17750, EC2722950_RS07435, WP_000211045.1, EC2722950_RS23250